modelKMX_Hemoglobin (edkerk/pcSecYeastSpecies): Reactions with no subsystem (part 95 of 106)
Organism: an organism or community that the file does not name
17128 reactions and 738 genes.

16223. r_KLMA_30512_peptide_translation
   665 ATP + 1330 H2O + 665 GTP + 20 Val-tRNA(Val) + 18 Ile-tRNA(Ile) + 32 Leu-tRNA(Leu) + 14 Trp-tRNA(Trp) + 9 Met-tRNA(Met) + 4 Cys-tRNA(Cys) + 7 His-tRNA(His) + 18 Tyr-tRNA(Tyr) + 17 Ala-tRNA(Ala) + 14 Asn-tRNA(Asn) + 11 Gln-tRNA(Gln) + 18 Gly-tRNA(Gly) + 18 Lys-tRNA(Lys) + 21 Phe-tRNA(Phe) + 12 Pro-tRNA(Pro) + 21 Ser-tRNA(Ser) + 9 Thr-tRNA(Thr) + 22 Asp-tRNA(Asp) + 19 s_0428 + 28 s_0748 -> 1330 H+ + 665 ADP + 1330 phosphate + 665 GDP + 20 tRNA(Val), cytoplasmic + 18 tRNA(Ile), cytoplasmic + 32 tRNA(Leu), cytoplasmic + 14 tRNA(Trp), cytoplasmic + 9 tRNA(Met), cytoplasmic + 4 tRNA(Cys), cytoplasmic + 7 tRNA(His), cytoplasmic + 18 tRNA(Tyr), cytoplasmic + 17 tRNA(Ala), cytoplasmic + 14 tRNA(Asn), cytoplasmic + 11 tRNA(Gln), cytoplasmic + 18 tRNA(Gly), cytoplasmic + 18 tRNA(Lys), cytoplasmic + 21 tRNA(Phe), cytoplasmic + 12 tRNA(Pro), cytoplasmic + 21 tRNA(Ser), cytoplasmic + 9 tRNA(Thr), cytoplasmic + 22 tRNA(Asp), cytoplasmic + 19 s_1583 + 28 s_1591 + KLMA 30512 peptide  (cytoplasm)

16224. r_KLMA_30519_peptide_translation
   1947 ATP + 3894 H2O + 1947 GTP + 76 Val-tRNA(Val) + 77 Ile-tRNA(Ile) + 116 Leu-tRNA(Leu) + 5 Trp-tRNA(Trp) + 17 Met-tRNA(Met) + 8 Cys-tRNA(Cys) + 18 His-tRNA(His) + 28 Tyr-tRNA(Tyr) + 63 Ala-tRNA(Ala) + 50 Asn-tRNA(Asn) + 28 Gln-tRNA(Gln) + 36 Gly-tRNA(Gly) + 74 Lys-tRNA(Lys) + 26 Phe-tRNA(Phe) + 30 Pro-tRNA(Pro) + 79 Ser-tRNA(Ser) + 60 Thr-tRNA(Thr) + 63 Asp-tRNA(Asp) + 42 s_0428 + 77 s_0748 -> 3894 H+ + 1947 ADP + 3894 phosphate + 1947 GDP + 76 tRNA(Val), cytoplasmic + 77 tRNA(Ile), cytoplasmic + 116 tRNA(Leu), cytoplasmic + 5 tRNA(Trp), cytoplasmic + 17 tRNA(Met), cytoplasmic + 8 tRNA(Cys), cytoplasmic + 18 tRNA(His), cytoplasmic + 28 tRNA(Tyr), cytoplasmic + 63 tRNA(Ala), cytoplasmic + 50 tRNA(Asn), cytoplasmic + 28 tRNA(Gln), cytoplasmic + 36 tRNA(Gly), cytoplasmic + 74 tRNA(Lys), cytoplasmic + 26 tRNA(Phe), cytoplasmic + 30 tRNA(Pro), cytoplasmic + 79 tRNA(Ser), cytoplasmic + 60 tRNA(Thr), cytoplasmic + 63 tRNA(Asp), cytoplasmic + 42 s_1583 + 77 s_1591 + KLMA 30519 peptide  (cytoplasm)

16225. r_KLMA_30546_peptide_translation
   1091 ATP + 2182 H2O + 1091 GTP + 45 Val-tRNA(Val) + 35 Ile-tRNA(Ile) + 51 Leu-tRNA(Leu) + Trp-tRNA(Trp) + 4 Met-tRNA(Met) + 3 Cys-tRNA(Cys) + 11 His-tRNA(His) + 10 Tyr-tRNA(Tyr) + 57 Ala-tRNA(Ala) + 30 Asn-tRNA(Asn) + 11 Gln-tRNA(Gln) + 29 Gly-tRNA(Gly) + 47 Lys-tRNA(Lys) + 22 Phe-tRNA(Phe) + 22 Pro-tRNA(Pro) + 37 Ser-tRNA(Ser) + 28 Thr-tRNA(Thr) + 48 Asp-tRNA(Asp) + 13 s_0428 + 41 s_0748 -> 2182 H+ + 1091 ADP + 2182 phosphate + 1091 GDP + 45 tRNA(Val), cytoplasmic + 35 tRNA(Ile), cytoplasmic + 51 tRNA(Leu), cytoplasmic + tRNA(Trp), cytoplasmic + 4 tRNA(Met), cytoplasmic + 3 tRNA(Cys), cytoplasmic + 11 tRNA(His), cytoplasmic + 10 tRNA(Tyr), cytoplasmic + 57 tRNA(Ala), cytoplasmic + 30 tRNA(Asn), cytoplasmic + 11 tRNA(Gln), cytoplasmic + 29 tRNA(Gly), cytoplasmic + 47 tRNA(Lys), cytoplasmic + 22 tRNA(Phe), cytoplasmic + 22 tRNA(Pro), cytoplasmic + 37 tRNA(Ser), cytoplasmic + 28 tRNA(Thr), cytoplasmic + 48 tRNA(Asp), cytoplasmic + 13 s_1583 + 41 s_1591 + KLMA 30546 peptide  (cytoplasm)

16226. r_KLMA_30694_peptide_translation
   1723 ATP + 3446 H2O + 1723 GTP + 35 Val-tRNA(Val) + 76 Ile-tRNA(Ile) + 106 Leu-tRNA(Leu) + 6 Trp-tRNA(Trp) + 20 Met-tRNA(Met) + 5 Cys-tRNA(Cys) + 14 His-tRNA(His) + 28 Tyr-tRNA(Tyr) + 26 Ala-tRNA(Ala) + 51 Asn-tRNA(Asn) + 41 Gln-tRNA(Gln) + 15 Gly-tRNA(Gly) + 70 Lys-tRNA(Lys) + 55 Phe-tRNA(Phe) + 24 Pro-tRNA(Pro) + 84 Ser-tRNA(Ser) + 46 Thr-tRNA(Thr) + 67 Asp-tRNA(Asp) + 25 s_0428 + 67 s_0748 -> 3446 H+ + 1723 ADP + 3446 phosphate + 1723 GDP + 35 tRNA(Val), cytoplasmic + 76 tRNA(Ile), cytoplasmic + 106 tRNA(Leu), cytoplasmic + 6 tRNA(Trp), cytoplasmic + 20 tRNA(Met), cytoplasmic + 5 tRNA(Cys), cytoplasmic + 14 tRNA(His), cytoplasmic + 28 tRNA(Tyr), cytoplasmic + 26 tRNA(Ala), cytoplasmic + 51 tRNA(Asn), cytoplasmic + 41 tRNA(Gln), cytoplasmic + 15 tRNA(Gly), cytoplasmic + 70 tRNA(Lys), cytoplasmic + 55 tRNA(Phe), cytoplasmic + 24 tRNA(Pro), cytoplasmic + 84 tRNA(Ser), cytoplasmic + 46 tRNA(Thr), cytoplasmic + 67 tRNA(Asp), cytoplasmic + 25 s_1583 + 67 s_1591 + KLMA 30694 peptide  (cytoplasm)

16227. r_KLMA_40137_peptide_translation
   1163 ATP + 2326 H2O + 1163 GTP + 42 Val-tRNA(Val) + 44 Ile-tRNA(Ile) + 77 Leu-tRNA(Leu) + 15 Trp-tRNA(Trp) + 11 Met-tRNA(Met) + 6 Cys-tRNA(Cys) + 10 His-tRNA(His) + 26 Tyr-tRNA(Tyr) + 45 Ala-tRNA(Ala) + 29 Asn-tRNA(Asn) + 17 Gln-tRNA(Gln) + 36 Gly-tRNA(Gly) + 24 Lys-tRNA(Lys) + 32 Phe-tRNA(Phe) + 23 Pro-tRNA(Pro) + 41 Ser-tRNA(Ser) + 33 Thr-tRNA(Thr) + 23 Asp-tRNA(Asp) + 23 s_0428 + 24 s_0748 -> 2326 H+ + 1163 ADP + 2326 phosphate + 1163 GDP + 42 tRNA(Val), cytoplasmic + 44 tRNA(Ile), cytoplasmic + 77 tRNA(Leu), cytoplasmic + 15 tRNA(Trp), cytoplasmic + 11 tRNA(Met), cytoplasmic + 6 tRNA(Cys), cytoplasmic + 10 tRNA(His), cytoplasmic + 26 tRNA(Tyr), cytoplasmic + 45 tRNA(Ala), cytoplasmic + 29 tRNA(Asn), cytoplasmic + 17 tRNA(Gln), cytoplasmic + 36 tRNA(Gly), cytoplasmic + 24 tRNA(Lys), cytoplasmic + 32 tRNA(Phe), cytoplasmic + 23 tRNA(Pro), cytoplasmic + 41 tRNA(Ser), cytoplasmic + 33 tRNA(Thr), cytoplasmic + 23 tRNA(Asp), cytoplasmic + 23 s_1583 + 24 s_1591 + KLMA 40137 peptide  (cytoplasm)

16228. r_KLMA_40185_peptide_translation
   607 ATP + 1214 H2O + 607 GTP + 13 Val-tRNA(Val) + 15 Ile-tRNA(Ile) + 39 Leu-tRNA(Leu) + 3 Trp-tRNA(Trp) + 7 Met-tRNA(Met) + 2 Cys-tRNA(Cys) + 6 His-tRNA(His) + 19 Tyr-tRNA(Tyr) + 20 Ala-tRNA(Ala) + 13 Asn-tRNA(Asn) + 12 Gln-tRNA(Gln) + 21 Gly-tRNA(Gly) + 20 Lys-tRNA(Lys) + 18 Phe-tRNA(Phe) + 5 Pro-tRNA(Pro) + 24 Ser-tRNA(Ser) + 12 Thr-tRNA(Thr) + 19 Asp-tRNA(Asp) + 13 s_0428 + 22 s_0748 -> 1214 H+ + 607 ADP + 1214 phosphate + 607 GDP + 13 tRNA(Val), cytoplasmic + 15 tRNA(Ile), cytoplasmic + 39 tRNA(Leu), cytoplasmic + 3 tRNA(Trp), cytoplasmic + 7 tRNA(Met), cytoplasmic + 2 tRNA(Cys), cytoplasmic + 6 tRNA(His), cytoplasmic + 19 tRNA(Tyr), cytoplasmic + 20 tRNA(Ala), cytoplasmic + 13 tRNA(Asn), cytoplasmic + 12 tRNA(Gln), cytoplasmic + 21 tRNA(Gly), cytoplasmic + 20 tRNA(Lys), cytoplasmic + 18 tRNA(Phe), cytoplasmic + 5 tRNA(Pro), cytoplasmic + 24 tRNA(Ser), cytoplasmic + 12 tRNA(Thr), cytoplasmic + 19 tRNA(Asp), cytoplasmic + 13 s_1583 + 22 s_1591 + KLMA 40185 peptide  (cytoplasm)

16229. r_KLMA_40289_peptide_translation
   315 ATP + 630 H2O + 315 GTP + 9 Val-tRNA(Val) + 16 Ile-tRNA(Ile) + 15 Leu-tRNA(Leu) + Trp-tRNA(Trp) + 8 Met-tRNA(Met) + 3 Cys-tRNA(Cys) + 3 His-tRNA(His) + 7 Tyr-tRNA(Tyr) + 7 Ala-tRNA(Ala) + 5 Asn-tRNA(Asn) + 6 Gln-tRNA(Gln) + 4 Gly-tRNA(Gly) + 11 Lys-tRNA(Lys) + 6 Phe-tRNA(Phe) + Pro-tRNA(Pro) + 14 Ser-tRNA(Ser) + 9 Thr-tRNA(Thr) + 12 Asp-tRNA(Asp) + 8 s_0428 + 12 s_0748 -> 630 H+ + 315 ADP + 630 phosphate + 315 GDP + 9 tRNA(Val), cytoplasmic + 16 tRNA(Ile), cytoplasmic + 15 tRNA(Leu), cytoplasmic + tRNA(Trp), cytoplasmic + 8 tRNA(Met), cytoplasmic + 3 tRNA(Cys), cytoplasmic + 3 tRNA(His), cytoplasmic + 7 tRNA(Tyr), cytoplasmic + 7 tRNA(Ala), cytoplasmic + 5 tRNA(Asn), cytoplasmic + 6 tRNA(Gln), cytoplasmic + 4 tRNA(Gly), cytoplasmic + 11 tRNA(Lys), cytoplasmic + 6 tRNA(Phe), cytoplasmic + tRNA(Pro), cytoplasmic + 14 tRNA(Ser), cytoplasmic + 9 tRNA(Thr), cytoplasmic + 12 tRNA(Asp), cytoplasmic + 8 s_1583 + 12 s_1591 + KLMA 40289 peptide  (cytoplasm)

16230. r_KLMA_40330_peptide_translation
   381 ATP + 762 H2O + 381 GTP + 12 Val-tRNA(Val) + 14 Ile-tRNA(Ile) + 26 Leu-tRNA(Leu) + Trp-tRNA(Trp) + 4 Met-tRNA(Met) + 5 His-tRNA(His) + 6 Tyr-tRNA(Tyr) + 12 Ala-tRNA(Ala) + 9 Asn-tRNA(Asn) + 6 Gln-tRNA(Gln) + 12 Gly-tRNA(Gly) + 14 Lys-tRNA(Lys) + 7 Phe-tRNA(Phe) + 7 Pro-tRNA(Pro) + 13 Ser-tRNA(Ser) + 7 Thr-tRNA(Thr) + 15 Asp-tRNA(Asp) + 5 s_0428 + 15 s_0748 -> 762 H+ + 381 ADP + 762 phosphate + 381 GDP + 12 tRNA(Val), cytoplasmic + 14 tRNA(Ile), cytoplasmic + 26 tRNA(Leu), cytoplasmic + tRNA(Trp), cytoplasmic + 4 tRNA(Met), cytoplasmic + 5 tRNA(His), cytoplasmic + 6 tRNA(Tyr), cytoplasmic + 12 tRNA(Ala), cytoplasmic + 9 tRNA(Asn), cytoplasmic + 6 tRNA(Gln), cytoplasmic + 12 tRNA(Gly), cytoplasmic + 14 tRNA(Lys), cytoplasmic + 7 tRNA(Phe), cytoplasmic + 7 tRNA(Pro), cytoplasmic + 13 tRNA(Ser), cytoplasmic + 7 tRNA(Thr), cytoplasmic + 15 tRNA(Asp), cytoplasmic + 5 s_1583 + 15 s_1591 + KLMA 40330 peptide  (cytoplasm)

16231. r_KLMA_40380_peptide_translation
   333 ATP + 666 H2O + 333 GTP + 7 Val-tRNA(Val) + 11 Ile-tRNA(Ile) + 20 Leu-tRNA(Leu) + 3 Trp-tRNA(Trp) + 5 Met-tRNA(Met) + 5 Cys-tRNA(Cys) + 3 His-tRNA(His) + 4 Tyr-tRNA(Tyr) + 5 Ala-tRNA(Ala) + 10 Asn-tRNA(Asn) + 6 Gln-tRNA(Gln) + 8 Gly-tRNA(Gly) + 10 Lys-tRNA(Lys) + 6 Phe-tRNA(Phe) + 16 Pro-tRNA(Pro) + 16 Ser-tRNA(Ser) + 3 Thr-tRNA(Thr) + 10 Asp-tRNA(Asp) + 6 s_0428 + 12 s_0748 -> 666 H+ + 333 ADP + 666 phosphate + 333 GDP + 7 tRNA(Val), cytoplasmic + 11 tRNA(Ile), cytoplasmic + 20 tRNA(Leu), cytoplasmic + 3 tRNA(Trp), cytoplasmic + 5 tRNA(Met), cytoplasmic + 5 tRNA(Cys), cytoplasmic + 3 tRNA(His), cytoplasmic + 4 tRNA(Tyr), cytoplasmic + 5 tRNA(Ala), cytoplasmic + 10 tRNA(Asn), cytoplasmic + 6 tRNA(Gln), cytoplasmic + 8 tRNA(Gly), cytoplasmic + 10 tRNA(Lys), cytoplasmic + 6 tRNA(Phe), cytoplasmic + 16 tRNA(Pro), cytoplasmic + 16 tRNA(Ser), cytoplasmic + 3 tRNA(Thr), cytoplasmic + 10 tRNA(Asp), cytoplasmic + 6 s_1583 + 12 s_1591 + KLMA 40380 peptide  (cytoplasm)

16232. r_KLMA_40448_peptide_translation
   293 ATP + 586 H2O + 293 GTP + 7 Val-tRNA(Val) + 14 Ile-tRNA(Ile) + 15 Leu-tRNA(Leu) + 2 Trp-tRNA(Trp) + 6 Met-tRNA(Met) + 3 Cys-tRNA(Cys) + 8 His-tRNA(His) + 7 Tyr-tRNA(Tyr) + 6 Ala-tRNA(Ala) + 7 Asn-tRNA(Asn) + 3 Gln-tRNA(Gln) + 5 Gly-tRNA(Gly) + 12 Lys-tRNA(Lys) + 6 Phe-tRNA(Phe) + 3 Pro-tRNA(Pro) + 11 Ser-tRNA(Ser) + 11 Thr-tRNA(Thr) + 7 Asp-tRNA(Asp) + 6 s_0428 + 7 s_0748 -> 586 H+ + 293 ADP + 586 phosphate + 293 GDP + 7 tRNA(Val), cytoplasmic + 14 tRNA(Ile), cytoplasmic + 15 tRNA(Leu), cytoplasmic + 2 tRNA(Trp), cytoplasmic + 6 tRNA(Met), cytoplasmic + 3 tRNA(Cys), cytoplasmic + 8 tRNA(His), cytoplasmic + 7 tRNA(Tyr), cytoplasmic + 6 tRNA(Ala), cytoplasmic + 7 tRNA(Asn), cytoplasmic + 3 tRNA(Gln), cytoplasmic + 5 tRNA(Gly), cytoplasmic + 12 tRNA(Lys), cytoplasmic + 6 tRNA(Phe), cytoplasmic + 3 tRNA(Pro), cytoplasmic + 11 tRNA(Ser), cytoplasmic + 11 tRNA(Thr), cytoplasmic + 7 tRNA(Asp), cytoplasmic + 6 s_1583 + 7 s_1591 + KLMA 40448 peptide  (cytoplasm)

16233. r_KLMA_40481_peptide_translation
   1563 ATP + 3126 H2O + 1563 GTP + 41 Val-tRNA(Val) + 37 Ile-tRNA(Ile) + 91 Leu-tRNA(Leu) + 16 Trp-tRNA(Trp) + 21 Met-tRNA(Met) + 10 Cys-tRNA(Cys) + 16 His-tRNA(His) + 39 Tyr-tRNA(Tyr) + 35 Ala-tRNA(Ala) + 42 Asn-tRNA(Asn) + 19 Gln-tRNA(Gln) + 43 Gly-tRNA(Gly) + 49 Lys-tRNA(Lys) + 45 Phe-tRNA(Phe) + 36 Pro-tRNA(Pro) + 59 Ser-tRNA(Ser) + 57 Thr-tRNA(Thr) + 48 Asp-tRNA(Asp) + 38 s_0428 + 39 s_0748 -> 3126 H+ + 1563 ADP + 3126 phosphate + 1563 GDP + 41 tRNA(Val), cytoplasmic + 37 tRNA(Ile), cytoplasmic + 91 tRNA(Leu), cytoplasmic + 16 tRNA(Trp), cytoplasmic + 21 tRNA(Met), cytoplasmic + 10 tRNA(Cys), cytoplasmic + 16 tRNA(His), cytoplasmic + 39 tRNA(Tyr), cytoplasmic + 35 tRNA(Ala), cytoplasmic + 42 tRNA(Asn), cytoplasmic + 19 tRNA(Gln), cytoplasmic + 43 tRNA(Gly), cytoplasmic + 49 tRNA(Lys), cytoplasmic + 45 tRNA(Phe), cytoplasmic + 36 tRNA(Pro), cytoplasmic + 59 tRNA(Ser), cytoplasmic + 57 tRNA(Thr), cytoplasmic + 48 tRNA(Asp), cytoplasmic + 38 s_1583 + 39 s_1591 + KLMA 40481 peptide  (cytoplasm)

16234. r_KLMA_40545_peptide_translation
   1277 ATP + 2554 H2O + 1277 GTP + 30 Val-tRNA(Val) + 43 Ile-tRNA(Ile) + 70 Leu-tRNA(Leu) + 4 Trp-tRNA(Trp) + 7 Met-tRNA(Met) + 5 Cys-tRNA(Cys) + 12 His-tRNA(His) + 27 Tyr-tRNA(Tyr) + 40 Ala-tRNA(Ala) + 36 Asn-tRNA(Asn) + 20 Gln-tRNA(Gln) + 17 Gly-tRNA(Gly) + 84 Lys-tRNA(Lys) + 23 Phe-tRNA(Phe) + 20 Pro-tRNA(Pro) + 57 Ser-tRNA(Ser) + 28 Thr-tRNA(Thr) + 45 Asp-tRNA(Asp) + 22 s_0428 + 48 s_0748 -> 2554 H+ + 1277 ADP + 2554 phosphate + 1277 GDP + 30 tRNA(Val), cytoplasmic + 43 tRNA(Ile), cytoplasmic + 70 tRNA(Leu), cytoplasmic + 4 tRNA(Trp), cytoplasmic + 7 tRNA(Met), cytoplasmic + 5 tRNA(Cys), cytoplasmic + 12 tRNA(His), cytoplasmic + 27 tRNA(Tyr), cytoplasmic + 40 tRNA(Ala), cytoplasmic + 36 tRNA(Asn), cytoplasmic + 20 tRNA(Gln), cytoplasmic + 17 tRNA(Gly), cytoplasmic + 84 tRNA(Lys), cytoplasmic + 23 tRNA(Phe), cytoplasmic + 20 tRNA(Pro), cytoplasmic + 57 tRNA(Ser), cytoplasmic + 28 tRNA(Thr), cytoplasmic + 45 tRNA(Asp), cytoplasmic + 22 s_1583 + 48 s_1591 + KLMA 40545 peptide  (cytoplasm)

16235. r_KLMA_40560_peptide_translation
   1777 ATP + 3554 H2O + 1777 GTP + 64 Val-tRNA(Val) + 50 Ile-tRNA(Ile) + 81 Leu-tRNA(Leu) + 19 Trp-tRNA(Trp) + 6 Met-tRNA(Met) + 7 Cys-tRNA(Cys) + 14 His-tRNA(His) + 33 Tyr-tRNA(Tyr) + 56 Ala-tRNA(Ala) + 43 Asn-tRNA(Asn) + 25 Gln-tRNA(Gln) + 66 Gly-tRNA(Gly) + 64 Lys-tRNA(Lys) + 45 Phe-tRNA(Phe) + 33 Pro-tRNA(Pro) + 55 Ser-tRNA(Ser) + 51 Thr-tRNA(Thr) + 66 Asp-tRNA(Asp) + 27 s_0428 + 83 s_0748 -> 3554 H+ + 1777 ADP + 3554 phosphate + 1777 GDP + 64 tRNA(Val), cytoplasmic + 50 tRNA(Ile), cytoplasmic + 81 tRNA(Leu), cytoplasmic + 19 tRNA(Trp), cytoplasmic + 6 tRNA(Met), cytoplasmic + 7 tRNA(Cys), cytoplasmic + 14 tRNA(His), cytoplasmic + 33 tRNA(Tyr), cytoplasmic + 56 tRNA(Ala), cytoplasmic + 43 tRNA(Asn), cytoplasmic + 25 tRNA(Gln), cytoplasmic + 66 tRNA(Gly), cytoplasmic + 64 tRNA(Lys), cytoplasmic + 45 tRNA(Phe), cytoplasmic + 33 tRNA(Pro), cytoplasmic + 55 tRNA(Ser), cytoplasmic + 51 tRNA(Thr), cytoplasmic + 66 tRNA(Asp), cytoplasmic + 27 s_1583 + 83 s_1591 + KLMA 40560 peptide  (cytoplasm)

16236. r_KLMA_40599_peptide_translation
   1069 ATP + 2138 H2O + 1069 GTP + 44 Val-tRNA(Val) + 36 Ile-tRNA(Ile) + 64 Leu-tRNA(Leu) + 7 Trp-tRNA(Trp) + 12 Met-tRNA(Met) + 3 Cys-tRNA(Cys) + 10 His-tRNA(His) + 17 Tyr-tRNA(Tyr) + 20 Ala-tRNA(Ala) + 40 Asn-tRNA(Asn) + 21 Gln-tRNA(Gln) + 19 Gly-tRNA(Gly) + 26 Lys-tRNA(Lys) + 24 Phe-tRNA(Phe) + 27 Pro-tRNA(Pro) + 49 Ser-tRNA(Ser) + 28 Thr-tRNA(Thr) + 32 Asp-tRNA(Asp) + 19 s_0428 + 36 s_0748 -> 2138 H+ + 1069 ADP + 2138 phosphate + 1069 GDP + 44 tRNA(Val), cytoplasmic + 36 tRNA(Ile), cytoplasmic + 64 tRNA(Leu), cytoplasmic + 7 tRNA(Trp), cytoplasmic + 12 tRNA(Met), cytoplasmic + 3 tRNA(Cys), cytoplasmic + 10 tRNA(His), cytoplasmic + 17 tRNA(Tyr), cytoplasmic + 20 tRNA(Ala), cytoplasmic + 40 tRNA(Asn), cytoplasmic + 21 tRNA(Gln), cytoplasmic + 19 tRNA(Gly), cytoplasmic + 26 tRNA(Lys), cytoplasmic + 24 tRNA(Phe), cytoplasmic + 27 tRNA(Pro), cytoplasmic + 49 tRNA(Ser), cytoplasmic + 28 tRNA(Thr), cytoplasmic + 32 tRNA(Asp), cytoplasmic + 19 s_1583 + 36 s_1591 + KLMA 40599 peptide  (cytoplasm)

16237. r_KLMA_40601_peptide_translation
   1247 ATP + 2494 H2O + 1247 GTP + 30 Val-tRNA(Val) + 39 Ile-tRNA(Ile) + 77 Leu-tRNA(Leu) + 6 Trp-tRNA(Trp) + 14 Met-tRNA(Met) + 8 Cys-tRNA(Cys) + 13 His-tRNA(His) + 19 Tyr-tRNA(Tyr) + 30 Ala-tRNA(Ala) + 36 Asn-tRNA(Asn) + 25 Gln-tRNA(Gln) + 17 Gly-tRNA(Gly) + 45 Lys-tRNA(Lys) + 22 Phe-tRNA(Phe) + 29 Pro-tRNA(Pro) + 61 Ser-tRNA(Ser) + 24 Thr-tRNA(Thr) + 41 Asp-tRNA(Asp) + 22 s_0428 + 65 s_0748 -> 2494 H+ + 1247 ADP + 2494 phosphate + 1247 GDP + 30 tRNA(Val), cytoplasmic + 39 tRNA(Ile), cytoplasmic + 77 tRNA(Leu), cytoplasmic + 6 tRNA(Trp), cytoplasmic + 14 tRNA(Met), cytoplasmic + 8 tRNA(Cys), cytoplasmic + 13 tRNA(His), cytoplasmic + 19 tRNA(Tyr), cytoplasmic + 30 tRNA(Ala), cytoplasmic + 36 tRNA(Asn), cytoplasmic + 25 tRNA(Gln), cytoplasmic + 17 tRNA(Gly), cytoplasmic + 45 tRNA(Lys), cytoplasmic + 22 tRNA(Phe), cytoplasmic + 29 tRNA(Pro), cytoplasmic + 61 tRNA(Ser), cytoplasmic + 24 tRNA(Thr), cytoplasmic + 41 tRNA(Asp), cytoplasmic + 22 s_1583 + 65 s_1591 + KLMA 40601 peptide  (cytoplasm)

16238. r_KLMA_40604_peptide_translation
   427 ATP + 854 H2O + 427 GTP + 17 Val-tRNA(Val) + 13 Ile-tRNA(Ile) + 21 Leu-tRNA(Leu) + 2 Trp-tRNA(Trp) + 4 Met-tRNA(Met) + 3 Cys-tRNA(Cys) + His-tRNA(His) + 5 Tyr-tRNA(Tyr) + 16 Ala-tRNA(Ala) + 13 Asn-tRNA(Asn) + 10 Gln-tRNA(Gln) + 11 Gly-tRNA(Gly) + 10 Lys-tRNA(Lys) + 12 Phe-tRNA(Phe) + 3 Pro-tRNA(Pro) + 17 Ser-tRNA(Ser) + 5 Thr-tRNA(Thr) + 14 Asp-tRNA(Asp) + 19 s_0428 + 17 s_0748 -> 854 H+ + 427 ADP + 854 phosphate + 427 GDP + 17 tRNA(Val), cytoplasmic + 13 tRNA(Ile), cytoplasmic + 21 tRNA(Leu), cytoplasmic + 2 tRNA(Trp), cytoplasmic + 4 tRNA(Met), cytoplasmic + 3 tRNA(Cys), cytoplasmic + tRNA(His), cytoplasmic + 5 tRNA(Tyr), cytoplasmic + 16 tRNA(Ala), cytoplasmic + 13 tRNA(Asn), cytoplasmic + 10 tRNA(Gln), cytoplasmic + 11 tRNA(Gly), cytoplasmic + 10 tRNA(Lys), cytoplasmic + 12 tRNA(Phe), cytoplasmic + 3 tRNA(Pro), cytoplasmic + 17 tRNA(Ser), cytoplasmic + 5 tRNA(Thr), cytoplasmic + 14 tRNA(Asp), cytoplasmic + 19 s_1583 + 17 s_1591 + KLMA 40604 peptide  (cytoplasm)

16239. r_KLMA_50133_peptide_translation
   389 ATP + 778 H2O + 389 GTP + 6 Val-tRNA(Val) + 5 Ile-tRNA(Ile) + 34 Leu-tRNA(Leu) + 2 Trp-tRNA(Trp) + 9 Met-tRNA(Met) + 5 Cys-tRNA(Cys) + 2 Tyr-tRNA(Tyr) + 12 Ala-tRNA(Ala) + 19 Asn-tRNA(Asn) + 15 Gln-tRNA(Gln) + 4 Gly-tRNA(Gly) + 13 Lys-tRNA(Lys) + 5 Phe-tRNA(Phe) + 9 Pro-tRNA(Pro) + 6 Ser-tRNA(Ser) + 10 Thr-tRNA(Thr) + 15 Asp-tRNA(Asp) + 12 s_0428 + 11 s_0748 -> 778 H+ + 389 ADP + 778 phosphate + 389 GDP + 6 tRNA(Val), cytoplasmic + 5 tRNA(Ile), cytoplasmic + 34 tRNA(Leu), cytoplasmic + 2 tRNA(Trp), cytoplasmic + 9 tRNA(Met), cytoplasmic + 5 tRNA(Cys), cytoplasmic + 2 tRNA(Tyr), cytoplasmic + 12 tRNA(Ala), cytoplasmic + 19 tRNA(Asn), cytoplasmic + 15 tRNA(Gln), cytoplasmic + 4 tRNA(Gly), cytoplasmic + 13 tRNA(Lys), cytoplasmic + 5 tRNA(Phe), cytoplasmic + 9 tRNA(Pro), cytoplasmic + 6 tRNA(Ser), cytoplasmic + 10 tRNA(Thr), cytoplasmic + 15 tRNA(Asp), cytoplasmic + 12 s_1583 + 11 s_1591 + KLMA 50133 peptide  (cytoplasm)

16240. r_KLMA_50145_peptide_translation
   441 ATP + 882 H2O + 441 GTP + 19 Val-tRNA(Val) + 11 Ile-tRNA(Ile) + 28 Leu-tRNA(Leu) + 6 Trp-tRNA(Trp) + 6 Met-tRNA(Met) + 2 His-tRNA(His) + 6 Tyr-tRNA(Tyr) + 20 Ala-tRNA(Ala) + 8 Asn-tRNA(Asn) + 11 Gln-tRNA(Gln) + 10 Gly-tRNA(Gly) + 19 Lys-tRNA(Lys) + 9 Phe-tRNA(Phe) + 15 Pro-tRNA(Pro) + 11 Ser-tRNA(Ser) + 14 Thr-tRNA(Thr) + 9 Asp-tRNA(Asp) + 5 s_0428 + 11 s_0748 -> 882 H+ + 441 ADP + 882 phosphate + 441 GDP + 19 tRNA(Val), cytoplasmic + 11 tRNA(Ile), cytoplasmic + 28 tRNA(Leu), cytoplasmic + 6 tRNA(Trp), cytoplasmic + 6 tRNA(Met), cytoplasmic + 2 tRNA(His), cytoplasmic + 6 tRNA(Tyr), cytoplasmic + 20 tRNA(Ala), cytoplasmic + 8 tRNA(Asn), cytoplasmic + 11 tRNA(Gln), cytoplasmic + 10 tRNA(Gly), cytoplasmic + 19 tRNA(Lys), cytoplasmic + 9 tRNA(Phe), cytoplasmic + 15 tRNA(Pro), cytoplasmic + 11 tRNA(Ser), cytoplasmic + 14 tRNA(Thr), cytoplasmic + 9 tRNA(Asp), cytoplasmic + 5 s_1583 + 11 s_1591 + KLMA 50145 peptide  (cytoplasm)

16241. r_KLMA_50340_peptide_translation
   1179 ATP + 2358 H2O + 1179 GTP + 24 Val-tRNA(Val) + 28 Ile-tRNA(Ile) + 80 Leu-tRNA(Leu) + 6 Trp-tRNA(Trp) + 11 Met-tRNA(Met) + 2 Cys-tRNA(Cys) + 9 His-tRNA(His) + 30 Tyr-tRNA(Tyr) + 40 Ala-tRNA(Ala) + 30 Asn-tRNA(Asn) + 20 Gln-tRNA(Gln) + 21 Gly-tRNA(Gly) + 61 Lys-tRNA(Lys) + 24 Phe-tRNA(Phe) + 16 Pro-tRNA(Pro) + 56 Ser-tRNA(Ser) + 22 Thr-tRNA(Thr) + 35 Asp-tRNA(Asp) + 27 s_0428 + 47 s_0748 -> 2358 H+ + 1179 ADP + 2358 phosphate + 1179 GDP + 24 tRNA(Val), cytoplasmic + 28 tRNA(Ile), cytoplasmic + 80 tRNA(Leu), cytoplasmic + 6 tRNA(Trp), cytoplasmic + 11 tRNA(Met), cytoplasmic + 2 tRNA(Cys), cytoplasmic + 9 tRNA(His), cytoplasmic + 30 tRNA(Tyr), cytoplasmic + 40 tRNA(Ala), cytoplasmic + 30 tRNA(Asn), cytoplasmic + 20 tRNA(Gln), cytoplasmic + 21 tRNA(Gly), cytoplasmic + 61 tRNA(Lys), cytoplasmic + 24 tRNA(Phe), cytoplasmic + 16 tRNA(Pro), cytoplasmic + 56 tRNA(Ser), cytoplasmic + 22 tRNA(Thr), cytoplasmic + 35 tRNA(Asp), cytoplasmic + 27 s_1583 + 47 s_1591 + KLMA 50340 peptide  (cytoplasm)

16242. r_KLMA_50374_peptide_translation
   2679 ATP + 5358 H2O + 2679 GTP + 73 Val-tRNA(Val) + 61 Ile-tRNA(Ile) + 121 Leu-tRNA(Leu) + 12 Trp-tRNA(Trp) + 25 Met-tRNA(Met) + 7 Cys-tRNA(Cys) + 26 His-tRNA(His) + 48 Tyr-tRNA(Tyr) + 89 Ala-tRNA(Ala) + 86 Asn-tRNA(Asn) + 83 Gln-tRNA(Gln) + 46 Gly-tRNA(Gly) + 73 Lys-tRNA(Lys) + 45 Phe-tRNA(Phe) + 71 Pro-tRNA(Pro) + 152 Ser-tRNA(Ser) + 79 Thr-tRNA(Thr) + 84 Asp-tRNA(Asp) + 68 s_0428 + 90 s_0748 -> 5358 H+ + 2679 ADP + 5358 phosphate + 2679 GDP + 73 tRNA(Val), cytoplasmic + 61 tRNA(Ile), cytoplasmic + 121 tRNA(Leu), cytoplasmic + 12 tRNA(Trp), cytoplasmic + 25 tRNA(Met), cytoplasmic + 7 tRNA(Cys), cytoplasmic + 26 tRNA(His), cytoplasmic + 48 tRNA(Tyr), cytoplasmic + 89 tRNA(Ala), cytoplasmic + 86 tRNA(Asn), cytoplasmic + 83 tRNA(Gln), cytoplasmic + 46 tRNA(Gly), cytoplasmic + 73 tRNA(Lys), cytoplasmic + 45 tRNA(Phe), cytoplasmic + 71 tRNA(Pro), cytoplasmic + 152 tRNA(Ser), cytoplasmic + 79 tRNA(Thr), cytoplasmic + 84 tRNA(Asp), cytoplasmic + 68 s_1583 + 90 s_1591 + KLMA 50374 peptide  (cytoplasm)

16243. r_KLMA_50394_peptide_translation
   297 ATP + 594 H2O + 297 GTP + 3 Val-tRNA(Val) + 8 Ile-tRNA(Ile) + 14 Leu-tRNA(Leu) + 2 Trp-tRNA(Trp) + 9 Met-tRNA(Met) + His-tRNA(His) + 4 Tyr-tRNA(Tyr) + 5 Ala-tRNA(Ala) + 6 Asn-tRNA(Asn) + 16 Gln-tRNA(Gln) + 11 Gly-tRNA(Gly) + 9 Lys-tRNA(Lys) + 9 Phe-tRNA(Phe) + Pro-tRNA(Pro) + 19 Ser-tRNA(Ser) + 10 Thr-tRNA(Thr) + 8 Asp-tRNA(Asp) + 8 s_0428 + 5 s_0748 -> 594 H+ + 297 ADP + 594 phosphate + 297 GDP + 3 tRNA(Val), cytoplasmic + 8 tRNA(Ile), cytoplasmic + 14 tRNA(Leu), cytoplasmic + 2 tRNA(Trp), cytoplasmic + 9 tRNA(Met), cytoplasmic + tRNA(His), cytoplasmic + 4 tRNA(Tyr), cytoplasmic + 5 tRNA(Ala), cytoplasmic + 6 tRNA(Asn), cytoplasmic + 16 tRNA(Gln), cytoplasmic + 11 tRNA(Gly), cytoplasmic + 9 tRNA(Lys), cytoplasmic + 9 tRNA(Phe), cytoplasmic + tRNA(Pro), cytoplasmic + 19 tRNA(Ser), cytoplasmic + 10 tRNA(Thr), cytoplasmic + 8 tRNA(Asp), cytoplasmic + 8 s_1583 + 5 s_1591 + KLMA 50394 peptide  (cytoplasm)

16244. r_KLMA_50404_peptide_translation
   907 ATP + 1814 H2O + 907 GTP + 28 Val-tRNA(Val) + 37 Ile-tRNA(Ile) + 38 Leu-tRNA(Leu) + 5 Trp-tRNA(Trp) + 13 Met-tRNA(Met) + 5 Cys-tRNA(Cys) + 6 His-tRNA(His) + 21 Tyr-tRNA(Tyr) + 19 Ala-tRNA(Ala) + 16 Asn-tRNA(Asn) + 22 Gln-tRNA(Gln) + 21 Gly-tRNA(Gly) + 39 Lys-tRNA(Lys) + 18 Phe-tRNA(Phe) + 25 Pro-tRNA(Pro) + 41 Ser-tRNA(Ser) + 24 Thr-tRNA(Thr) + 21 Asp-tRNA(Asp) + 22 s_0428 + 32 s_0748 -> 1814 H+ + 907 ADP + 1814 phosphate + 907 GDP + 28 tRNA(Val), cytoplasmic + 37 tRNA(Ile), cytoplasmic + 38 tRNA(Leu), cytoplasmic + 5 tRNA(Trp), cytoplasmic + 13 tRNA(Met), cytoplasmic + 5 tRNA(Cys), cytoplasmic + 6 tRNA(His), cytoplasmic + 21 tRNA(Tyr), cytoplasmic + 19 tRNA(Ala), cytoplasmic + 16 tRNA(Asn), cytoplasmic + 22 tRNA(Gln), cytoplasmic + 21 tRNA(Gly), cytoplasmic + 39 tRNA(Lys), cytoplasmic + 18 tRNA(Phe), cytoplasmic + 25 tRNA(Pro), cytoplasmic + 41 tRNA(Ser), cytoplasmic + 24 tRNA(Thr), cytoplasmic + 21 tRNA(Asp), cytoplasmic + 22 s_1583 + 32 s_1591 + KLMA 50404 peptide  (cytoplasm)

16245. r_KLMA_50417_peptide_translation
   421 ATP + 842 H2O + 421 GTP + 11 Val-tRNA(Val) + 17 Ile-tRNA(Ile) + 19 Leu-tRNA(Leu) + 2 Trp-tRNA(Trp) + 10 Met-tRNA(Met) + 4 Cys-tRNA(Cys) + 3 His-tRNA(His) + 8 Tyr-tRNA(Tyr) + 16 Ala-tRNA(Ala) + 12 Asn-tRNA(Asn) + 8 Gln-tRNA(Gln) + 8 Gly-tRNA(Gly) + 12 Lys-tRNA(Lys) + 14 Phe-tRNA(Phe) + 5 Pro-tRNA(Pro) + 13 Ser-tRNA(Ser) + 16 Thr-tRNA(Thr) + 12 Asp-tRNA(Asp) + 8 s_0428 + 12 s_0748 -> 842 H+ + 421 ADP + 842 phosphate + 421 GDP + 11 tRNA(Val), cytoplasmic + 17 tRNA(Ile), cytoplasmic + 19 tRNA(Leu), cytoplasmic + 2 tRNA(Trp), cytoplasmic + 10 tRNA(Met), cytoplasmic + 4 tRNA(Cys), cytoplasmic + 3 tRNA(His), cytoplasmic + 8 tRNA(Tyr), cytoplasmic + 16 tRNA(Ala), cytoplasmic + 12 tRNA(Asn), cytoplasmic + 8 tRNA(Gln), cytoplasmic + 8 tRNA(Gly), cytoplasmic + 12 tRNA(Lys), cytoplasmic + 14 tRNA(Phe), cytoplasmic + 5 tRNA(Pro), cytoplasmic + 13 tRNA(Ser), cytoplasmic + 16 tRNA(Thr), cytoplasmic + 12 tRNA(Asp), cytoplasmic + 8 s_1583 + 12 s_1591 + KLMA 50417 peptide  (cytoplasm)

16246. r_KLMA_50462_peptide_translation
   319 ATP + 638 H2O + 319 GTP + 12 Val-tRNA(Val) + 9 Ile-tRNA(Ile) + 13 Leu-tRNA(Leu) + Trp-tRNA(Trp) + 6 Met-tRNA(Met) + 3 His-tRNA(His) + 12 Tyr-tRNA(Tyr) + 4 Ala-tRNA(Ala) + 11 Asn-tRNA(Asn) + 4 Gln-tRNA(Gln) + 9 Gly-tRNA(Gly) + 10 Lys-tRNA(Lys) + 12 Phe-tRNA(Phe) + 8 Pro-tRNA(Pro) + 10 Ser-tRNA(Ser) + 13 Thr-tRNA(Thr) + 9 Asp-tRNA(Asp) + 5 s_0428 + 8 s_0748 -> 638 H+ + 319 ADP + 638 phosphate + 319 GDP + 12 tRNA(Val), cytoplasmic + 9 tRNA(Ile), cytoplasmic + 13 tRNA(Leu), cytoplasmic + tRNA(Trp), cytoplasmic + 6 tRNA(Met), cytoplasmic + 3 tRNA(His), cytoplasmic + 12 tRNA(Tyr), cytoplasmic + 4 tRNA(Ala), cytoplasmic + 11 tRNA(Asn), cytoplasmic + 4 tRNA(Gln), cytoplasmic + 9 tRNA(Gly), cytoplasmic + 10 tRNA(Lys), cytoplasmic + 12 tRNA(Phe), cytoplasmic + 8 tRNA(Pro), cytoplasmic + 10 tRNA(Ser), cytoplasmic + 13 tRNA(Thr), cytoplasmic + 9 tRNA(Asp), cytoplasmic + 5 s_1583 + 8 s_1591 + KLMA 50462 peptide  (cytoplasm)

16247. r_KLMA_50522_peptide_translation
   1845 ATP + 3690 H2O + 1845 GTP + 48 Val-tRNA(Val) + 58 Ile-tRNA(Ile) + 120 Leu-tRNA(Leu) + 10 Trp-tRNA(Trp) + 24 Met-tRNA(Met) + 6 Cys-tRNA(Cys) + 11 His-tRNA(His) + 32 Tyr-tRNA(Tyr) + 30 Ala-tRNA(Ala) + 64 Asn-tRNA(Asn) + 50 Gln-tRNA(Gln) + 24 Gly-tRNA(Gly) + 62 Lys-tRNA(Lys) + 42 Phe-tRNA(Phe) + 28 Pro-tRNA(Pro) + 91 Ser-tRNA(Ser) + 55 Thr-tRNA(Thr) + 57 Asp-tRNA(Asp) + 40 s_0428 + 70 s_0748 -> 3690 H+ + 1845 ADP + 3690 phosphate + 1845 GDP + 48 tRNA(Val), cytoplasmic + 58 tRNA(Ile), cytoplasmic + 120 tRNA(Leu), cytoplasmic + 10 tRNA(Trp), cytoplasmic + 24 tRNA(Met), cytoplasmic + 6 tRNA(Cys), cytoplasmic + 11 tRNA(His), cytoplasmic + 32 tRNA(Tyr), cytoplasmic + 30 tRNA(Ala), cytoplasmic + 64 tRNA(Asn), cytoplasmic + 50 tRNA(Gln), cytoplasmic + 24 tRNA(Gly), cytoplasmic + 62 tRNA(Lys), cytoplasmic + 42 tRNA(Phe), cytoplasmic + 28 tRNA(Pro), cytoplasmic + 91 tRNA(Ser), cytoplasmic + 55 tRNA(Thr), cytoplasmic + 57 tRNA(Asp), cytoplasmic + 40 s_1583 + 70 s_1591 + KLMA 50522 peptide  (cytoplasm)

16248. r_KLMA_50557_peptide_translation
   1637 ATP + 3274 H2O + 1637 GTP + 55 Val-tRNA(Val) + 52 Ile-tRNA(Ile) + 100 Leu-tRNA(Leu) + 3 Trp-tRNA(Trp) + 15 Met-tRNA(Met) + 9 Cys-tRNA(Cys) + 13 His-tRNA(His) + 29 Tyr-tRNA(Tyr) + 39 Ala-tRNA(Ala) + 54 Asn-tRNA(Asn) + 37 Gln-tRNA(Gln) + 19 Gly-tRNA(Gly) + 74 Lys-tRNA(Lys) + 45 Phe-tRNA(Phe) + 12 Pro-tRNA(Pro) + 84 Ser-tRNA(Ser) + 48 Thr-tRNA(Thr) + 41 Asp-tRNA(Asp) + 28 s_0428 + 61 s_0748 -> 3274 H+ + 1637 ADP + 3274 phosphate + 1637 GDP + 55 tRNA(Val), cytoplasmic + 52 tRNA(Ile), cytoplasmic + 100 tRNA(Leu), cytoplasmic + 3 tRNA(Trp), cytoplasmic + 15 tRNA(Met), cytoplasmic + 9 tRNA(Cys), cytoplasmic + 13 tRNA(His), cytoplasmic + 29 tRNA(Tyr), cytoplasmic + 39 tRNA(Ala), cytoplasmic + 54 tRNA(Asn), cytoplasmic + 37 tRNA(Gln), cytoplasmic + 19 tRNA(Gly), cytoplasmic + 74 tRNA(Lys), cytoplasmic + 45 tRNA(Phe), cytoplasmic + 12 tRNA(Pro), cytoplasmic + 84 tRNA(Ser), cytoplasmic + 48 tRNA(Thr), cytoplasmic + 41 tRNA(Asp), cytoplasmic + 28 s_1583 + 61 s_1591 + KLMA 50557 peptide  (cytoplasm)

16249. r_KLMA_50598_peptide_translation
   95 ATP + 190 H2O + 95 GTP + Val-tRNA(Val) + 4 Leu-tRNA(Leu) + Trp-tRNA(Trp) + 5 Met-tRNA(Met) + His-tRNA(His) + 2 Tyr-tRNA(Tyr) + 2 Ala-tRNA(Ala) + Gln-tRNA(Gln) + Gly-tRNA(Gly) + 6 Lys-tRNA(Lys) + 5 Phe-tRNA(Phe) + 3 Pro-tRNA(Pro) + 2 Ser-tRNA(Ser) + 4 Thr-tRNA(Thr) + 3 Asp-tRNA(Asp) + 4 s_0428 + 2 s_0748 -> 190 H+ + 95 ADP + 190 phosphate + 95 GDP + tRNA(Val), cytoplasmic + 4 tRNA(Leu), cytoplasmic + tRNA(Trp), cytoplasmic + 5 tRNA(Met), cytoplasmic + tRNA(His), cytoplasmic + 2 tRNA(Tyr), cytoplasmic + 2 tRNA(Ala), cytoplasmic + tRNA(Gln), cytoplasmic + tRNA(Gly), cytoplasmic + 6 tRNA(Lys), cytoplasmic + 5 tRNA(Phe), cytoplasmic + 3 tRNA(Pro), cytoplasmic + 2 tRNA(Ser), cytoplasmic + 4 tRNA(Thr), cytoplasmic + 3 tRNA(Asp), cytoplasmic + 4 s_1583 + 2 s_1591 + KLMA 50598 peptide  (cytoplasm)

16250. r_KLMA_60108_peptide_translation
   725 ATP + 1450 H2O + 725 GTP + 28 Val-tRNA(Val) + 17 Ile-tRNA(Ile) + 40 Leu-tRNA(Leu) + Trp-tRNA(Trp) + 10 Met-tRNA(Met) + 2 Cys-tRNA(Cys) + 10 His-tRNA(His) + 18 Tyr-tRNA(Tyr) + 23 Ala-tRNA(Ala) + 26 Asn-tRNA(Asn) + 11 Gln-tRNA(Gln) + 16 Gly-tRNA(Gly) + 20 Lys-tRNA(Lys) + 18 Phe-tRNA(Phe) + 8 Pro-tRNA(Pro) + 29 Ser-tRNA(Ser) + 18 Thr-tRNA(Thr) + 26 Asp-tRNA(Asp) + 15 s_0428 + 26 s_0748 -> 1450 H+ + 725 ADP + 1450 phosphate + 725 GDP + 28 tRNA(Val), cytoplasmic + 17 tRNA(Ile), cytoplasmic + 40 tRNA(Leu), cytoplasmic + tRNA(Trp), cytoplasmic + 10 tRNA(Met), cytoplasmic + 2 tRNA(Cys), cytoplasmic + 10 tRNA(His), cytoplasmic + 18 tRNA(Tyr), cytoplasmic + 23 tRNA(Ala), cytoplasmic + 26 tRNA(Asn), cytoplasmic + 11 tRNA(Gln), cytoplasmic + 16 tRNA(Gly), cytoplasmic + 20 tRNA(Lys), cytoplasmic + 18 tRNA(Phe), cytoplasmic + 8 tRNA(Pro), cytoplasmic + 29 tRNA(Ser), cytoplasmic + 18 tRNA(Thr), cytoplasmic + 26 tRNA(Asp), cytoplasmic + 15 s_1583 + 26 s_1591 + KLMA 60108 peptide  (cytoplasm)

16251. r_KLMA_60158_peptide_translation
   341 ATP + 682 H2O + 341 GTP + 18 Val-tRNA(Val) + 9 Ile-tRNA(Ile) + 24 Leu-tRNA(Leu) + 3 Trp-tRNA(Trp) + 6 Met-tRNA(Met) + Cys-tRNA(Cys) + 4 His-tRNA(His) + 7 Tyr-tRNA(Tyr) + 4 Ala-tRNA(Ala) + 10 Asn-tRNA(Asn) + 5 Gln-tRNA(Gln) + 13 Gly-tRNA(Gly) + 12 Lys-tRNA(Lys) + 6 Phe-tRNA(Phe) + 5 Pro-tRNA(Pro) + 17 Ser-tRNA(Ser) + 6 Thr-tRNA(Thr) + 8 Asp-tRNA(Asp) + 5 s_0428 + 7 s_0748 -> 682 H+ + 341 ADP + 682 phosphate + 341 GDP + 18 tRNA(Val), cytoplasmic + 9 tRNA(Ile), cytoplasmic + 24 tRNA(Leu), cytoplasmic + 3 tRNA(Trp), cytoplasmic + 6 tRNA(Met), cytoplasmic + tRNA(Cys), cytoplasmic + 4 tRNA(His), cytoplasmic + 7 tRNA(Tyr), cytoplasmic + 4 tRNA(Ala), cytoplasmic + 10 tRNA(Asn), cytoplasmic + 5 tRNA(Gln), cytoplasmic + 13 tRNA(Gly), cytoplasmic + 12 tRNA(Lys), cytoplasmic + 6 tRNA(Phe), cytoplasmic + 5 tRNA(Pro), cytoplasmic + 17 tRNA(Ser), cytoplasmic + 6 tRNA(Thr), cytoplasmic + 8 tRNA(Asp), cytoplasmic + 5 s_1583 + 7 s_1591 + KLMA 60158 peptide  (cytoplasm)

16252. r_KLMA_60191_peptide_translation
   1769 ATP + 3538 H2O + 1769 GTP + 60 Val-tRNA(Val) + 42 Ile-tRNA(Ile) + 101 Leu-tRNA(Leu) + 3 Trp-tRNA(Trp) + 11 Met-tRNA(Met) + 4 Cys-tRNA(Cys) + 24 His-tRNA(His) + 28 Tyr-tRNA(Tyr) + 64 Ala-tRNA(Ala) + 43 Asn-tRNA(Asn) + 38 Gln-tRNA(Gln) + 31 Gly-tRNA(Gly) + 70 Lys-tRNA(Lys) + 33 Phe-tRNA(Phe) + 31 Pro-tRNA(Pro) + 76 Ser-tRNA(Ser) + 49 Thr-tRNA(Thr) + 55 Asp-tRNA(Asp) + 33 s_0428 + 88 s_0748 -> 3538 H+ + 1769 ADP + 3538 phosphate + 1769 GDP + 60 tRNA(Val), cytoplasmic + 42 tRNA(Ile), cytoplasmic + 101 tRNA(Leu), cytoplasmic + 3 tRNA(Trp), cytoplasmic + 11 tRNA(Met), cytoplasmic + 4 tRNA(Cys), cytoplasmic + 24 tRNA(His), cytoplasmic + 28 tRNA(Tyr), cytoplasmic + 64 tRNA(Ala), cytoplasmic + 43 tRNA(Asn), cytoplasmic + 38 tRNA(Gln), cytoplasmic + 31 tRNA(Gly), cytoplasmic + 70 tRNA(Lys), cytoplasmic + 33 tRNA(Phe), cytoplasmic + 31 tRNA(Pro), cytoplasmic + 76 tRNA(Ser), cytoplasmic + 49 tRNA(Thr), cytoplasmic + 55 tRNA(Asp), cytoplasmic + 33 s_1583 + 88 s_1591 + KLMA 60191 peptide  (cytoplasm)

16253. r_KLMA_60239_peptide_translation
   543 ATP + 1086 H2O + 543 GTP + 17 Val-tRNA(Val) + 18 Ile-tRNA(Ile) + 28 Leu-tRNA(Leu) + 2 Trp-tRNA(Trp) + 9 Met-tRNA(Met) + Cys-tRNA(Cys) + 6 His-tRNA(His) + 9 Tyr-tRNA(Tyr) + 9 Ala-tRNA(Ala) + 18 Asn-tRNA(Asn) + 15 Gln-tRNA(Gln) + 12 Gly-tRNA(Gly) + 17 Lys-tRNA(Lys) + 14 Phe-tRNA(Phe) + 13 Pro-tRNA(Pro) + 26 Ser-tRNA(Ser) + 7 Thr-tRNA(Thr) + 18 Asp-tRNA(Asp) + 9 s_0428 + 23 s_0748 -> 1086 H+ + 543 ADP + 1086 phosphate + 543 GDP + 17 tRNA(Val), cytoplasmic + 18 tRNA(Ile), cytoplasmic + 28 tRNA(Leu), cytoplasmic + 2 tRNA(Trp), cytoplasmic + 9 tRNA(Met), cytoplasmic + tRNA(Cys), cytoplasmic + 6 tRNA(His), cytoplasmic + 9 tRNA(Tyr), cytoplasmic + 9 tRNA(Ala), cytoplasmic + 18 tRNA(Asn), cytoplasmic + 15 tRNA(Gln), cytoplasmic + 12 tRNA(Gly), cytoplasmic + 17 tRNA(Lys), cytoplasmic + 14 tRNA(Phe), cytoplasmic + 13 tRNA(Pro), cytoplasmic + 26 tRNA(Ser), cytoplasmic + 7 tRNA(Thr), cytoplasmic + 18 tRNA(Asp), cytoplasmic + 9 s_1583 + 23 s_1591 + KLMA 60239 peptide  (cytoplasm)

16254. r_KLMA_60272_peptide_translation
   1405 ATP + 2810 H2O + 1405 GTP + 37 Val-tRNA(Val) + 48 Ile-tRNA(Ile) + 65 Leu-tRNA(Leu) + 10 Trp-tRNA(Trp) + 15 Met-tRNA(Met) + 7 Cys-tRNA(Cys) + 19 His-tRNA(His) + 34 Tyr-tRNA(Tyr) + 25 Ala-tRNA(Ala) + 26 Asn-tRNA(Asn) + 14 Gln-tRNA(Gln) + 40 Gly-tRNA(Gly) + 65 Lys-tRNA(Lys) + 30 Phe-tRNA(Phe) + 27 Pro-tRNA(Pro) + 64 Ser-tRNA(Ser) + 42 Thr-tRNA(Thr) + 63 Asp-tRNA(Asp) + 27 s_0428 + 44 s_0748 -> 2810 H+ + 1405 ADP + 2810 phosphate + 1405 GDP + 37 tRNA(Val), cytoplasmic + 48 tRNA(Ile), cytoplasmic + 65 tRNA(Leu), cytoplasmic + 10 tRNA(Trp), cytoplasmic + 15 tRNA(Met), cytoplasmic + 7 tRNA(Cys), cytoplasmic + 19 tRNA(His), cytoplasmic + 34 tRNA(Tyr), cytoplasmic + 25 tRNA(Ala), cytoplasmic + 26 tRNA(Asn), cytoplasmic + 14 tRNA(Gln), cytoplasmic + 40 tRNA(Gly), cytoplasmic + 65 tRNA(Lys), cytoplasmic + 30 tRNA(Phe), cytoplasmic + 27 tRNA(Pro), cytoplasmic + 64 tRNA(Ser), cytoplasmic + 42 tRNA(Thr), cytoplasmic + 63 tRNA(Asp), cytoplasmic + 27 s_1583 + 44 s_1591 + KLMA 60272 peptide  (cytoplasm)

16255. r_KLMA_60296_peptide_translation
   1953 ATP + 3906 H2O + 1953 GTP + 46 Val-tRNA(Val) + 93 Ile-tRNA(Ile) + 117 Leu-tRNA(Leu) + 15 Trp-tRNA(Trp) + 20 Met-tRNA(Met) + 10 Cys-tRNA(Cys) + 21 His-tRNA(His) + 41 Tyr-tRNA(Tyr) + 47 Ala-tRNA(Ala) + 64 Asn-tRNA(Asn) + 22 Gln-tRNA(Gln) + 36 Gly-tRNA(Gly) + 41 Lys-tRNA(Lys) + 72 Phe-tRNA(Phe) + 43 Pro-tRNA(Pro) + 101 Ser-tRNA(Ser) + 64 Thr-tRNA(Thr) + 52 Asp-tRNA(Asp) + 44 s_0428 + 27 s_0748 -> 3906 H+ + 1953 ADP + 3906 phosphate + 1953 GDP + 46 tRNA(Val), cytoplasmic + 93 tRNA(Ile), cytoplasmic + 117 tRNA(Leu), cytoplasmic + 15 tRNA(Trp), cytoplasmic + 20 tRNA(Met), cytoplasmic + 10 tRNA(Cys), cytoplasmic + 21 tRNA(His), cytoplasmic + 41 tRNA(Tyr), cytoplasmic + 47 tRNA(Ala), cytoplasmic + 64 tRNA(Asn), cytoplasmic + 22 tRNA(Gln), cytoplasmic + 36 tRNA(Gly), cytoplasmic + 41 tRNA(Lys), cytoplasmic + 72 tRNA(Phe), cytoplasmic + 43 tRNA(Pro), cytoplasmic + 101 tRNA(Ser), cytoplasmic + 64 tRNA(Thr), cytoplasmic + 52 tRNA(Asp), cytoplasmic + 44 s_1583 + 27 s_1591 + KLMA 60296 peptide  (cytoplasm)

16256. r_KLMA_60342_peptide_translation
   1047 ATP + 2094 H2O + 1047 GTP + 34 Val-tRNA(Val) + 28 Ile-tRNA(Ile) + 50 Leu-tRNA(Leu) + 4 Trp-tRNA(Trp) + 16 Met-tRNA(Met) + 9 Cys-tRNA(Cys) + 14 His-tRNA(His) + 15 Tyr-tRNA(Tyr) + 27 Ala-tRNA(Ala) + 38 Asn-tRNA(Asn) + 17 Gln-tRNA(Gln) + 33 Gly-tRNA(Gly) + 30 Lys-tRNA(Lys) + 15 Phe-tRNA(Phe) + 18 Pro-tRNA(Pro) + 61 Ser-tRNA(Ser) + 37 Thr-tRNA(Thr) + 23 Asp-tRNA(Asp) + 25 s_0428 + 29 s_0748 -> 2094 H+ + 1047 ADP + 2094 phosphate + 1047 GDP + 34 tRNA(Val), cytoplasmic + 28 tRNA(Ile), cytoplasmic + 50 tRNA(Leu), cytoplasmic + 4 tRNA(Trp), cytoplasmic + 16 tRNA(Met), cytoplasmic + 9 tRNA(Cys), cytoplasmic + 14 tRNA(His), cytoplasmic + 15 tRNA(Tyr), cytoplasmic + 27 tRNA(Ala), cytoplasmic + 38 tRNA(Asn), cytoplasmic + 17 tRNA(Gln), cytoplasmic + 33 tRNA(Gly), cytoplasmic + 30 tRNA(Lys), cytoplasmic + 15 tRNA(Phe), cytoplasmic + 18 tRNA(Pro), cytoplasmic + 61 tRNA(Ser), cytoplasmic + 37 tRNA(Thr), cytoplasmic + 23 tRNA(Asp), cytoplasmic + 25 s_1583 + 29 s_1591 + KLMA 60342 peptide  (cytoplasm)

16257. r_KLMA_60344_peptide_translation
   1157 ATP + 2314 H2O + 1157 GTP + 32 Val-tRNA(Val) + 42 Ile-tRNA(Ile) + 74 Leu-tRNA(Leu) + 3 Trp-tRNA(Trp) + 10 Met-tRNA(Met) + 8 Cys-tRNA(Cys) + 10 His-tRNA(His) + 19 Tyr-tRNA(Tyr) + 18 Ala-tRNA(Ala) + 39 Asn-tRNA(Asn) + 33 Gln-tRNA(Gln) + 22 Gly-tRNA(Gly) + 49 Lys-tRNA(Lys) + 28 Phe-tRNA(Phe) + 22 Pro-tRNA(Pro) + 35 Ser-tRNA(Ser) + 30 Thr-tRNA(Thr) + 41 Asp-tRNA(Asp) + 23 s_0428 + 40 s_0748 -> 2314 H+ + 1157 ADP + 2314 phosphate + 1157 GDP + 32 tRNA(Val), cytoplasmic + 42 tRNA(Ile), cytoplasmic + 74 tRNA(Leu), cytoplasmic + 3 tRNA(Trp), cytoplasmic + 10 tRNA(Met), cytoplasmic + 8 tRNA(Cys), cytoplasmic + 10 tRNA(His), cytoplasmic + 19 tRNA(Tyr), cytoplasmic + 18 tRNA(Ala), cytoplasmic + 39 tRNA(Asn), cytoplasmic + 33 tRNA(Gln), cytoplasmic + 22 tRNA(Gly), cytoplasmic + 49 tRNA(Lys), cytoplasmic + 28 tRNA(Phe), cytoplasmic + 22 tRNA(Pro), cytoplasmic + 35 tRNA(Ser), cytoplasmic + 30 tRNA(Thr), cytoplasmic + 41 tRNA(Asp), cytoplasmic + 23 s_1583 + 40 s_1591 + KLMA 60344 peptide  (cytoplasm)

16258. r_KLMA_60372_peptide_translation
   1807 ATP + 3614 H2O + 1807 GTP + 48 Val-tRNA(Val) + 74 Ile-tRNA(Ile) + 112 Leu-tRNA(Leu) + 4 Trp-tRNA(Trp) + 17 Met-tRNA(Met) + 14 Cys-tRNA(Cys) + 14 His-tRNA(His) + 29 Tyr-tRNA(Tyr) + 34 Ala-tRNA(Ala) + 57 Asn-tRNA(Asn) + 31 Gln-tRNA(Gln) + 18 Gly-tRNA(Gly) + 90 Lys-tRNA(Lys) + 36 Phe-tRNA(Phe) + 33 Pro-tRNA(Pro) + 73 Ser-tRNA(Ser) + 44 Thr-tRNA(Thr) + 74 Asp-tRNA(Asp) + 23 s_0428 + 78 s_0748 -> 3614 H+ + 1807 ADP + 3614 phosphate + 1807 GDP + 48 tRNA(Val), cytoplasmic + 74 tRNA(Ile), cytoplasmic + 112 tRNA(Leu), cytoplasmic + 4 tRNA(Trp), cytoplasmic + 17 tRNA(Met), cytoplasmic + 14 tRNA(Cys), cytoplasmic + 14 tRNA(His), cytoplasmic + 29 tRNA(Tyr), cytoplasmic + 34 tRNA(Ala), cytoplasmic + 57 tRNA(Asn), cytoplasmic + 31 tRNA(Gln), cytoplasmic + 18 tRNA(Gly), cytoplasmic + 90 tRNA(Lys), cytoplasmic + 36 tRNA(Phe), cytoplasmic + 33 tRNA(Pro), cytoplasmic + 73 tRNA(Ser), cytoplasmic + 44 tRNA(Thr), cytoplasmic + 74 tRNA(Asp), cytoplasmic + 23 s_1583 + 78 s_1591 + KLMA 60372 peptide  (cytoplasm)

16259. r_KLMA_60380_peptide_translation
   383 ATP + 766 H2O + 383 GTP + 13 Val-tRNA(Val) + 15 Ile-tRNA(Ile) + 16 Leu-tRNA(Leu) + Trp-tRNA(Trp) + 9 Met-tRNA(Met) + Cys-tRNA(Cys) + 3 His-tRNA(His) + 8 Tyr-tRNA(Tyr) + 10 Ala-tRNA(Ala) + 16 Asn-tRNA(Asn) + 7 Gln-tRNA(Gln) + 12 Gly-tRNA(Gly) + 9 Lys-tRNA(Lys) + 12 Phe-tRNA(Phe) + 7 Pro-tRNA(Pro) + 19 Ser-tRNA(Ser) + 9 Thr-tRNA(Thr) + 9 Asp-tRNA(Asp) + 6 s_0428 + 9 s_0748 -> 766 H+ + 383 ADP + 766 phosphate + 383 GDP + 13 tRNA(Val), cytoplasmic + 15 tRNA(Ile), cytoplasmic + 16 tRNA(Leu), cytoplasmic + tRNA(Trp), cytoplasmic + 9 tRNA(Met), cytoplasmic + tRNA(Cys), cytoplasmic + 3 tRNA(His), cytoplasmic + 8 tRNA(Tyr), cytoplasmic + 10 tRNA(Ala), cytoplasmic + 16 tRNA(Asn), cytoplasmic + 7 tRNA(Gln), cytoplasmic + 12 tRNA(Gly), cytoplasmic + 9 tRNA(Lys), cytoplasmic + 12 tRNA(Phe), cytoplasmic + 7 tRNA(Pro), cytoplasmic + 19 tRNA(Ser), cytoplasmic + 9 tRNA(Thr), cytoplasmic + 9 tRNA(Asp), cytoplasmic + 6 s_1583 + 9 s_1591 + KLMA 60380 peptide  (cytoplasm)